One subsystem of output_orthofinder_from_HS (PaulineGHG/aucomana), a genome-scale metabolic model of an organism or community that the file does not name: 3 reactions and 3 genes.

1. pyrazinamidase/nicotinamidase
   nicotinamide + H2O → ammonium + nicotinate  (cytosol)
   Genes: EC042_1934

2. nicotinate phosphoribosyltransferase
   ATP + 5-phospho-α-D-ribose 1-diphosphate + H2O + nicotinate → β-nicotinate D-ribonucleotide + diphosphate + ADP + phosphate  (cytosol)
   Genes: EC042_1022

3. nicotinate (nicotinamide) nucleotide adenylyltransferase
   β-nicotinate D-ribonucleotide + ATP + H+ → nicotinate adenine dinucleotide + diphosphate  (cytosol)
   Genes: EC042_0674

Genes: EC042_0674, EC042_1934, EC042_1022

Subsystem: NAD salvage pathway V (PNC V cycle)